I46 (AGStecher/OMM12-Resource): acyl-[acyl-carrier protein] thioesterase pathway
Organism: [Clostridium] innocuum
6 reactions and 2 genes.

reaction | equation | compartment | EC | gene rule | PMID
rxn06556_c0: Dodecanoyl-[acyl-carrier-protein] hydrolase | H2O + Dodecanoyl-ACP → H+ + ACP + ddca | cytosol | 3.1.2.21 | QQR25467_1 or QQR27351_1 | -
rxn08433_c0: fatty-acyl-ACP hydrolase | H2O + Decanoyl-ACP → H+ + ACP + Decanoate | cytosol | 3.1.2.14 | - | -
rxn08434_c0: fatty-acyl-ACP hydrolase | H2O + Myristoyl-ACP → H+ + ACP + Myristic acid | cytosol | 3.1.2.14 | - | -
rxn08438_c0: fatty-acyl-ACP hydrolase | H2O + Octanoyl-ACP → H+ + ACP + octanoate | cytosol | 3.1.2.14 | - | -
rxn09456_c0: fatty-acyl-ACP hydrolase | H2O + Octadecanoyl-ACP → H+ + ACP + ocdca | cytosol | 3.1.2.14 | - | -
rxn34724_c0: RXN-9548 | H2O + Stearoyl-[acyl-carrier protein] → H+ + ACP + ocdca | cytosol | 3.1.2.14 | - | -